Chlorocyclohexane and chlorobenzene degradation in Rhizobium etli (strain CFN 42 / ATCC 51251)
Subsystem of Path2Models BMID000000141631, a genome-scale metabolic model of Rhizobium etli (strain CFN 42 / ATCC 51251). It holds 18 reactions and 16 genes.
The model assigns no subsystems; reactions are grouped by the KEGG pathway of their KEGG reaction, so a group may be only a fragment of its pathway. Arrows are two-way because the pipeline did not curate directions.

1. 3-chlorocatechol:oxygen 1,2-oxidoreductase (decyclizing), EC 1.13.11.39
   H(+) + 3-Chloro-2-hydroxymuconic semialdehyde ⇌ 3-chlorocatechol + dioxygen  (intracellular)
   Genes: RHE_CH00346

2. catechol:oxygen 1,2-oxidoreductase, EC 1.13.11.1
   2 H(+) + 2-chloro-cis,cis-muconate(2-) ⇌ 3-chlorocatechol + dioxygen  (intracellular)
   Genes: RHE_CH02298

3. R06851, EC 1.14.13.-
   H2O + NADP(+) + benzene-1,2,4-triol ⇌ H(+) + hydroquinone + dioxygen + NADPH  (intracellular)
   Genes: RHE_PC00004 or RHE_PC00169 or RHE_PE00413 or RHE_PF00197

4. catechol:oxygen 1,2-oxidoreductase, EC 1.13.11.1
   H(+) + 2,3,5-trichloro-cis,cis-muconate(2-) ⇌ dioxygen + 3,4,6-trichlorocatechol  (intracellular)
   Genes: RHE_CH02298

5. benzene,NADH:oxygene 1,2-oxidoreductase, EC 1.14.12.3
   H(+) + NADH(2-) + benzene + dioxygen ⇌ cis-1,2-dihydrobenzene-1,2-diol + NAD(+)  (intracellular)
   Genes: RHE_CH01347 or RHE_CH02643 or RHE_PE00444 or RHE_PF00389

6. R05448, EC 1.14.13.-
   H2O + 2,6-dichloro-p-hydroquinone + NAD(+) ⇌ H(+) + NADH(2-) + dioxygen + 2,6-dichlorophenol  (intracellular)
   Genes: RHE_PC00004 or RHE_PC00169 or RHE_PE00413 or RHE_PF00197

7. R05449, EC 1.14.13.-
   H2O + 2,6-dichloro-p-hydroquinone + Cl(-) + 2 NAD(+) ⇌ H(+) + 2 NADH(2-) + dioxygen + 2,4,6-trichlorophenol  (intracellular)
   Genes: RHE_PC00004 or RHE_PC00169 or RHE_PE00413 or RHE_PF00197

8. R05446, EC 1.14.13.-
   H2O + Cl(-) + 5-chlorohydroxyquinol + 2 NAD(+) ⇌ H(+) + 2 NADH(2-) + 2,5-dichloro-p-quinol + dioxygen  (intracellular)
   Genes: RHE_CH01347 or RHE_CH02643 or RHE_PE00444 or RHE_PF00389

9. R04258, EC 1.13.11.1
   2 H(+) + 3-chloro-cis,cis-muconate(2-) ⇌ 4-chlorocatechol + dioxygen  (intracellular)
   Genes: RHE_CH02298

10. tetrachlorocatechol:oxygen 1,2-oxidoreductase, EC 1.13.11.1
   H(+) + tetrachloro-cis,cis-muconate(2-) ⇌ dioxygen + tetrachlorocatechol  (intracellular)
   Genes: RHE_CH02298

11. 4-carboxymethylenebut-2-en-4-olide lactonohydrolase, EC 3.1.1.45
   H2O + trans-dienelactone ⇌ H(+) + maleylacetate  (intracellular)
   Genes: RHE_PE00366 or MetaCyc_GJJ0_5083_MONOMER

12. 4-Carboxymethylenebut-2-en-4-olide lactonohydrolase, EC 3.1.1.45
   H2O + 4-carboxylatomethylenebut-2-en-4-olide ⇌ H(+) + maleylacetate  (intracellular)
   Genes: RHE_PE00366 or MetaCyc_GJJ0_5083_MONOMER

13. Chloroacetic acid halidohydrolase, EC 3.8.1.10, 3.8.1.2, 3.8.1.3, 3.8.1.9
   H(+) + glycolate + Cl(-) ⇌ chloroacetate + H2O  (intracellular)
   Genes: RHE_PF00268 or RHE_CH00996 or RHE_PF00342 or MetaCyc_GJJ0_4494_MONOMER

14. 4-carboxymethylenebut-2-en-4-olide lactonohydrolase, EC 3.1.1.45
   H2O + 2,5-dichloro-trans-dienelactone ⇌ H(+) + 2,5-dichloro-4-oxohex-2-enedioate(2-)  (intracellular)
   Genes: RHE_PE00366

15. R05511, EC 3.1.1.45
   H2O + cis-2-chloro-4-carboxylatomethylenebut-2-en-1,4-olide ⇌ H(+) + 2-chloromaleylacetate  (intracellular)
   Genes: RHE_PE00366

16. Protoanemonin lactonohydrolase, EC 3.1.1.45
   H2O + protoanemonin ⇌ H(+) + cis-Acetylacrylate  (intracellular)
   Genes: RHE_PE00366

17. 2,3,5-trichlorodienelactone lactonohydrolase, EC 3.1.1.45
   H2O + 2,3,5-Trichlorodienelactone ⇌ H(+) + 2,3,5-trichloromaleylacetic acid  (intracellular)
   Genes: RHE_PE00366

18. 2-Chloro-2,5-dihydro-5-oxofuran-2-acetate lyase (decyclizing), EC 5.5.1.7
   H(+) + 3-chloro-cis,cis-muconate(2-) ⇌ (2-chloro-5-oxo-2,5-dihydro-2-furyl)acetate  (intracellular)